Fatty acid elongation in Lactobacillus acidophilus DSM 20242
Subsystem of Lactobacillus acidophilus DSM 20242 (Tjmoutinho/Lactobacillus), a genome-scale metabolic model of Lactobacillus acidophilus DSM 20242. It holds 6 reactions and 1 gene.
The model file names no subsystems; reactions are grouped by the subsystem or pathway that their identifiers have in BiGG, VMH, KEGG or MetaCyc, so a group may be only a fragment of its pathway.

reaction | equation | compartment | EC | gene rule | PMID
rxn03248_c: Hexanoyl-CoA:acetyl-CoA C-acyltransferase | Acetyl-CoA + Hexanoyl-CoA <-> CoA + 3-Oxooctanoyl-CoA | cytosol | 2.3.1.16 | 1226679_._3_._peg_._241 | -
rxn02680_c: Octanoyl-CoA:acetyl-CoA C-acyltransferase | Acetyl-CoA + Octanoyl-CoA <-> CoA + 3-Oxodecanoyl-CoA | cytosol | 2.3.1.16 | 1226679_._3_._peg_._241 | -
rxn02804_c: myristoyl-CoA:acetylCoA C-myristoyltransferase | Acetyl-CoA + Myristoyl-CoA <-> CoA + 3-Oxopalmitoyl-CoA | cytosol | 2.3.1.155, 2.3.1.16 | 1226679_._3_._peg_._241 | -
rxn03243_c: Decanoyl-CoA:acetyl-CoA C-acyltransferase | Acetyl-CoA + Decanoyl-CoA <-> CoA + 3-Oxododecanoyl-CoA | cytosol | 2.3.1.16 | 1226679_._3_._peg_._241 | -
rxn00874_c: butanoyl-CoA:acetyl-CoA C-butanoyltransferase | Acetyl-CoA + Butyryl-CoA <-> CoA + 3-Oxohexanoyl-CoA | cytosol | 2.3.1.16, 2.3.1.9 | 1226679_._3_._peg_._241 or 1226679_._3_._peg_._241 | -
rxn06510_c: Lauroyl-CoA:acetyl-CoA C-acyltransferase | Acetyl-CoA + Lauroyl-CoA <-> CoA + 3-Oxotetradecanoyl-CoA | cytosol | 2.3.1.16 | 1226679_._3_._peg_._241 | -